One subsystem of AGORA2 Salmonella enterica subsp enterica serovar Heidelberg str 41563, a genome-scale metabolic model of Salmonella enterica subsp enterica serovar Heidelberg str 41563, version 2.01: 13 reactions and 35 genes.

1. 2-Hydroxy-3-oxoadipate glyoxylate-lyase (carboxylating)
   2-Hydroxy-3-oxoadipate + Carbon dioxide ⇌ 2-Oxoglutarate + glyoxylate + proton  (cytosol)
   Genes: SEEH1563_RS36285

2. glyoxalate carboligase, EC 4.1.1.47
   2 glyoxylate + proton → 2-Hydroxy-3-oxopropanoate + Carbon dioxide  (cytosol)
   Genes: WP_001096865.1 or SEEH1563_RS34545

3. hydroxypyruvate isomerase, EC 5.3.1.22
   3-hydroxypyruvate ⇌ 2-Hydroxy-3-oxopropanoate  (cytosol)
   Genes: SEEH1563_RS34550 or WP_001136888.1 or WP_000943590.1 or SEEH1563_RS42420

4. tartronate semialdehyde reductase irreversible
   2-Hydroxy-3-oxopropanoate + proton + Nicotinamide adenine dinucleotide - reduced → D-glycerate + Nicotinamide adenine dinucleotide  (cytosol)
   Genes: (SEEH1563_RS29165 or SEEH1563_RS34555 or WP_000765810.1 or WP_000178106.1) or (SEEH1563_RS29165 or SEEH1563_RS34555 or WP_000178106.1 or WP_000765810.1)

5. Glycerate Kinase, EC 2.7.1.165, 2.7.1.31
   ATP + D-glycerate → D-Glycerate 2-phosphate + ADP + proton  (cytosol)
   Genes: SEEH1563_RS29455 or SEEH1563_RS27645

6. tartronate semialdehyde reductase, NADP, EC 1.1.1.60
   2-Hydroxy-3-oxopropanoate + proton + Nicotinamide adenine dinucleotide phosphate - reduced ⇌ D-glycerate + Nicotinamide adenine dinucleotide phosphate  (cytosol)
   Genes: (WP_000178106.1 or WP_000765810.1 or SEEH1563_RS34555 or SEEH1563_RS29165) or (WP_000178106.1 or WP_000765810.1 or SEEH1563_RS29165 or SEEH1563_RS34555)

7. Glyoxylate Oxidase
   glyoxylate + Water + Nicotinamide adenine dinucleotide → 2 proton + Nicotinamide adenine dinucleotide - reduced + oxalate(2-)  (cytosol)
   Genes: WP_000153505.1 or WP_001097680.1 or SEEH1563_RS43590 or WP_000183988.1

8. Glyoxylate synthase, reversible, EC 2.3.3.9
   Coenzyme A + proton + L-malate ⇌ Acetyl-CoA + glyoxylate + Water  (cytosol)
   Genes: 1124941.3.4681_44.peg

9. formamidase, EC 3.5.1.49
   Formamide + Water → Formate + Ammonium  (cytosol)

10. Formate Dehydrogenase, EC 1.2.1.2
   Formate + Nicotinamide adenine dinucleotide → Carbon dioxide + Nicotinamide adenine dinucleotide - reduced  (cytosol)
   Genes: SEEH1563_RS27050 or (SEEH1563_RS0123960 or SEEH1563_RS0123955) or SEEH1563_RS27045 or (SEEH1563_RS0124255 or SEEH1563_RS0124250) or SEEH1563_RS32315 or SEEH1563_RS32320 or SEEH1563_RS32325

11. lacaldehyde reductase (S-propane-1,2-diol forming), EC 1.1.1.77
   proton + (S)-lactaldehyde + Nicotinamide adenine dinucleotide - reduced ⇌ (S)-propane-1,2-diol + Nicotinamide adenine dinucleotide  (cytosol)
   Genes: (SEEH1563_RS42750 or WP_000009250.1 or WP_000013557.1) or (WP_000009250.1 or SEEH1563_RS42750 or WP_000013557.1)

12. Phosphoglycolate Phosphatase, EC 3.1.3.18
   2-phosphonatoglycolate(3-) + Water → glycolate + hydrogenphosphate  (cytosol)
   Genes: WP_000359657.1 or SEEH1563_RS39025

13. L(+)-tartrate dehydratase, EC 4.2.1.32
   L-tartrate → Water + Oxaloacetate  (cytosol)
   Genes: SEEH1563_RS38225 or (SEEH1563_RS38230 or SEEH1563_RS41835)

Subsystem: Glyoxylate and dicarboxylate metabolism